Butanoate metabolism in Escherichia coli KTE121
Subsystem of AGORA2 Escherichia coli KTE121, a genome-scale metabolic model of Escherichia coli KTE121, version 2.01. It holds 9 reactions and 10 genes.

reaction | equation | compartment | EC | gene rule | PMID
3HBCOAE: (S)-3-Hydroxybutanoyl-coa[c] 3-epimerase | (S)-3-hydroxybutanoyl-CoA(4-) <-> (R)-3-hydroxybutanoyl-CoA(4-) | cytosol | 5.1.2.3 | (A1Y9_RS06765 or A1Y9_RS15280) or (A1Y9_RS15280 or A1Y9_RS06765) | -
ACACCTr: Acetyl-CoA:acetoacetyl-CoA transferase, reversible | Acetoacetyl-CoA + Acetate <-> Acetoacetate + Acetyl-CoA | cytosol | 2.8.3.8 | (A1Y9_RS15865 or A1Y9_RS19215) and (A1Y9_RS19215 or A1Y9_RS15860) | -
BDH: (R)-3-Hydroxybutanoate:NAD+ oxidoreductase | (R)-3-hydroxybutyrate + Nicotinamide adenine dinucleotide <-> Acetoacetate + proton + Nicotinamide adenine dinucleotide - reduced | cytosol | 1.1.1.30 | A1Y9_RS13295 | -
BUTCTr: Acetyl-CoA:butyrate-CoA transferase, reversible | Acetate + Butanoyl-CoA <-> Acetyl-CoA + Butyrate | cytosol | 2.8.3.8 | (A1Y9_RS19215 or A1Y9_RS15865) and (A1Y9_RS19215 or A1Y9_RS15860) | -
GLUTCOADH2: glutaryl-CoA dehydrogenase | Flavin adenine dinucleotide oxidized + glutaryl-CoA(5-) + proton -> crotonoyl-CoA(4-) + Carbon dioxide + Flavin adenine dinucleotide reduced | cytosol | 1.3.8.6 | - | -
ACOAD1: acyl-CoA dehydrogenase (butanoyl-CoA) | crotonoyl-CoA(4-) + proton + Nicotinamide adenine dinucleotide - reduced <-> Butanoyl-CoA + Nicotinamide adenine dinucleotide | cytosol | 1.3.8.1 | A1Y9_RS02485 | -
MALDDH: malate decarboxylating oxidoreductase (decarboxylating) | D-Malate + Nicotinamide adenine dinucleotide -> Carbon dioxide + Nicotinamide adenine dinucleotide - reduced + Pyruvate | cytosol | 1.1.1.83 | A1Y9_RS18430 and A1Y9_RS18430 | -
SSALxr: succinate-semialdehyde dehydrogenase (NAD), reversible | Water + Nicotinamide adenine dinucleotide + Succinic semialdehyde <-> 2 proton + Nicotinamide adenine dinucleotide - reduced + Succinate | cytosol | 1.2.1.16, 1.2.1.24 | A1Y9_RS19920 | -
SSALyr: succinate-semialdehyde dehydrogenase (NADP), reversible | Water + Nicotinamide adenine dinucleotide phosphate + Succinic semialdehyde <-> 2 proton + Nicotinamide adenine dinucleotide phosphate - reduced + Succinate | cytosol | 1.2.1.16 | A1Y9_RS13680 | -